Nostoc-punctiforme (paromita98/RECONSTRUCTION-OF-GENOME-SCALE-METABOLIC-MODEL): FOLATE-SYN-GS1
Organism: Nostoc punctiforme
21 reactions and 7 genes.

1. GTP 7,8-8,9-dihydrolase (rxn00299_c0), EC 3.5.4.16
   H2O + GTP -> 2 H+ + Formate + 7,8-Dihydroneopterin 3'-triphosphate  (cytosol)
   Genes: NC_010628_1_2093842_2093303

2. formamidopyrimidine nucleoside triphosphate amidohydrolase (rxn03419_c0), EC 3.5.4.16
   H2O + Formamidopyrimidine nucleoside triphosphate <-> H+ + Formate + 2,5-Diaminopyrimidine nucleoside triphosphate  (cytosol)
   Genes: NC_010628_1_2093842_2093303

3. 2,5-Diaminopyrimidine nucleoside triphosphate mutase (rxn03421_c0), EC 3.5.4.16
   2,5-Diaminopyrimidine nucleoside triphosphate <-> 2,5-Diamino-6-(5'-triphosphoryl-3',4'-trihydroxy-2'-oxopentyl)- amino-4-oxopyrimidine  (cytosol)
   Genes: NC_010628_1_2093842_2093303

4. 2-Amino-4-hydroxy-6-(erythro-1,2,3-trihydroxypropyl) dihydropteridine triphosphate hydrolase (rxn03174_c0), EC 3.5.4.16
   2,5-Diamino-6-(5'-triphosphoryl-3',4'-trihydroxy-2'-oxopentyl)- amino-4-oxopyrimidine -> H2O + 7,8-Dihydroneopterin 3'-triphosphate  (cytosol)
   Genes: NC_010628_1_2093842_2093303

5. 2-Amino-4-hydroxy-6-(erythro-1,2,3-trihydroxypropyl) dihydropteridine triphosphate phosphohydrolase (alkaline optimum) (rxn03167_c0), EC 3.1.3.1
   3 H2O + 7,8-Dihydroneopterin 3'-triphosphate -> 3 Phosphate + 2 H+ + Dihydroneopterin  (cytosol)
   Genes: NC_010628_1_1111771_1112565 or NC_010628_1_1190062_1190964 or NC_010628_1_1496413_1494581 or NC_010628_1_1599687_1601207 or NC_010628_1_351137_349569

6. 2-amino-4-hydroxy-6-(D-erythro-1,2,3-trihydroxypropyl)-7,8-dihydropteridine glycolaldehyde-lyase (rxn02504_c0), EC 4.1.2.25
   Dihydroneopterin -> Glycolaldehyde + 6-hydroxymethyl dihydropterin  (cytosol)

7. 2-amino-4-hydroxy-6-hydroxymethyl-7,8-dihydropteridine:4-aminobenzoate 2-amino-4-hydroxydihydropteridine-6-methenyltransferase (rxn02200_c0), EC 2.5.1.15
   ABEE + 6-hydroxymethyl dihydropterin -> H2O + Dihydropteroate  (cytosol)

8. 7,8-dihydropteroate:L-glutamate ligase (ADP-forming) (rxn01603_c0), EC 6.3.2.12
   ATP + L-Glutamate + Dihydropteroate -> Phosphate + H+ + ADP + Dihydrofolate  (cytosol)
   Genes: NC_010628_1_6198262_6199539

9. 5,6,7,8-Tetrahydrofolate:NAD+ oxidoreductase (rxn00684_c0), EC 1.5.1.3, 1.5.1.4
   NAD + Tetrahydrofolate <-> H+ + NADH + Dihydrofolate  (cytosol)

10. 5,6,7,8-Tetrahydrofolate:NADP+ oxidoreductase (rxn00686_c0), EC 1.5.1.3, 1.5.1.4
   NADP + Tetrahydrofolate <-> H+ + NADPH + Dihydrofolate  (cytosol)

11. Dihydrofolate:NAD+ oxidoreductase (rxn01601_c0), EC 1.5.1.3, 1.5.1.4
   NAD + Dihydrofolate <-> H+ + NADH + Folate  (cytosol)

12. Dihydrofolate:NADP+ oxidoreductase (rxn01602_c0), EC 1.5.1.3, 1.5.1.4
   H+ + NADPH + Folate -> NADP + Dihydrofolate  (cytosol)

13. 5,6,7,8-tetrahydrofolate:NADP+ oxidoreductase (rxn12649_c0), EC 1.5.1.3, 1.5.1.4
   2 H+ + 2 NADPH + Folate -> 2 NADP + Tetrahydrofolate  (cytosol)

14. 5,6,7,8-Tetrahydrofolate:NAD+ oxidoreductase (rxn14120_c0), EC 1.5.1.3, 1.5.1.4
   2 H+ + 2 NADH + Folate -> 2 NAD + Tetrahydrofolate  (cytosol)

15. GTP 8,9-hydrolase (rxn00302_c0), EC 3.5.4.16
   H2O + GTP -> H+ + Formamidopyrimidine nucleoside triphosphate  (cytosol)
   Genes: NC_010628_1_2093842_2093303

16. Glycerone phosphate phosphohydrolase (alkaline optimum) (rxn00743_c0), EC 3.1.3.1
   H2O + Glycerone-phosphate -> Phosphate + Glycerone  (cytosol)
   Genes: NC_010628_1_1111771_1112565 or NC_010628_1_1190062_1190964 or NC_010628_1_1496413_1494581 or NC_010628_1_1599687_1601207 or NC_010628_1_351137_349569

17. 10-Formyltetrahydrofolate:L-glutamate ligase (ADP-forming) (rxn01210_c0), EC 6.3.2.12
   ATP + L-Glutamate + 10-Formyltetrahydrofolate -> Phosphate + H+ + ADP + 10-Formyl-THF-L-glutamate  (cytosol)
   Genes: NC_010628_1_6198262_6199539

18. thiamin monophosphate phosphohydrolase (rxn01539_c0), EC 3.1.3.1
   H2O + Thiamine phosphate -> Phosphate + Thiamin  (cytosol)
   Genes: NC_010628_1_1111771_1112565 or NC_010628_1_1190062_1190964 or NC_010628_1_1496413_1494581 or NC_010628_1_1599687_1601207 or NC_010628_1_351137_349569

19. 4-Nitrophenyl phosphate phosphohydrolase (rxn02166_c0), EC 3.1.3.1
   H2O + 4-Nitrophenyl phosphate -> Phosphate + PNP  (cytosol)
   Genes: NC_010628_1_1111771_1112565 or NC_010628_1_1190062_1190964 or NC_010628_1_1496413_1494581 or NC_010628_1_1599687_1601207 or NC_010628_1_351137_349569

20. 2-amino-4-hydroxy-6-hydroxymethyl-7,8-dihydropteridine-diphosphate:4-aminobenzoate 2-amino-4-hydroxydihydropteridine-6-methenyltransferase (rxn02201_c0), EC 2.5.1.15
   ABEE + 2-Amino-4-hydroxy-6-hydroxymethyl-7-8-dihydropteridinediphosphate -> PPi + H+ + Dihydropteroate  (cytosol)

21. alkaline phosphatase (rxn25123_c0), EC 3.1.3.1
   H2O + ethylphosphate -> Phosphate + Ethanol  (cytosol)
   Genes: NC_010628_1_1111771_1112565 or NC_010628_1_1190062_1190964 or NC_010628_1_1496413_1494581 or NC_010628_1_1599687_1601207 or NC_010628_1_351137_349569

Genes: NC_010628_1_2093842_2093303, NC_010628_1_1111771_1112565, NC_010628_1_1190062_1190964, NC_010628_1_1496413_1494581, NC_010628_1_1599687_1601207, NC_010628_1_351137_349569, NC_010628_1_6198262_6199539